Path2Models BMID000000142281: Phenylpropanoid biosynthesis
Organism: Burkholderia cepacia GG4
4 reactions and 2 genes.
The model assigns no subsystems; reactions are grouped by the KEGG pathway of their KEGG reaction, so a group may be only a fragment of its pathway. Arrows are two-way because the pipeline did not curate directions.

reaction | equation | compartment | EC | gene rule | PMID
Donor:hydrogen-peroxide oxidoreductase | 4-hydroxycinnamyl alcohol <=> p-hydroxyphenyl lignin | intracellular | 1.11.1.21, 1.11.1.7 | GEM_2800 | -
Donor:hydrogen-peroxide oxidoreductase | coniferol <=> guaiacyl lignin | intracellular | 1.11.1.21, 1.11.1.7 | GEM_2800 | -
Donor:hydrogen-peroxide oxidoreductase | sinapyl alcohol <=> syringal lignin | intracellular | 1.11.1.21, 1.11.1.7 | GEM_2800 | -
beta-D-Glucosyl-2-coumarinate glucohydrolase | H2O + cis-beta-D-glucosyl-2-hydroxycinnamate <=> cis-2-coumarate + D-glucopyranose | intracellular | 3.2.1.21 | GEM_4672 | -

Genes: GEM_2800, GEM_4672